EMBL GEMs Bradyrhizobium diazoefficiens USDA 110: Nitrogen metabolism
Organism: Bradyrhizobium diazoefficiens USDA 110
14 reactions and 22 genes.
The model file names no subsystems; reactions are grouped by the subsystem or pathway that their identifiers have in BiGG, VMH, KEGG or MetaCyc, so a group may be only a fragment of its pathway.

- Allantoin + H2O -> Allantoate + H+ in the cytosol. Allantoinase (EC 3.5.2.5), encoded by NP_769973.1 or NP_769989.2 or NP_772804.1 or NP_773944.1.
- Cyanate + 3 H+ + Bicarbonate -> 2 CO2 + Ammonium in the cytosol. Cyanate aminohydrolase (EC 4.2.1.104), encoded by NP_772371.1.
- CO2 + 5,10-Methylenetetrahydrofolate + NADH + Ammonium -> Glycine + NAD+ + 5,6,7,8-Tetrahydrofolate in the cytosol. GLYCL 2 (EC 2.1.2.10), encoded by NP_772391.1.
- CO2 + H2O <-> Carbonic acid in the cytosol. Carboxylic acid dissociation, encoded by NP_767140.1 or NP_771503.1.
- H+ + Nitrous oxide + NADH -> H2O + NAD+ + Nitrogen in the cytosol. Nitrous oxide reductase (nadh) (EC 1.7.99.6), no gene assigned.
- 16 ATP + 16 H2O + 4 Ferredoxin (reduced form 4:2) + Nitrogen -> 16 ADP + 6 H+ + H2 + 2 Ammonium + 16 Phosphate + 4 Ferredoxin (oxidized form 4:2) in the cytosol. Nitrogenase, encoded by NP_768383.1 and NP_768384.1 and NP_768385.1 and NP_768387.1 and NP_768390.1 and NP_768399.1 and NP_768409.1.
- Ubiquinol-8 [cytosol] + Nitrate [periplasm] -> Ubiquinone-8 [cytosol] + H2O [periplasm] + Nitrite [periplasm]. Nitrate reductase (Ubiquinol-8), encoded by NP_773678.1 and NP_773679.1 and NP_773680.1.
- Menaquinol 8 [cytosol] + Nitrate [periplasm] -> Menaquinone 8 [cytosol] + H2O [periplasm] + Nitrite [periplasm]. Nitrate reductase (Menaquinol-8) (periplasm) (EC 1.7.99.4), encoded by NP_773678.1 and NP_773679.1 and NP_773680.1.
- NADH + 2 Nitric oxide + 2 O2 -> H+ + NAD+ + 2 Nitrate in the cytosol. Nitric oxide dioxygenase (EC 1.14.12.17), encoded by NP_770406.1.
- 2 H+ + Nitrate + 2 Reduced ferredoxin -> H2O + Nitrite + 2 Oxidized ferredoxin in the cytosol. Ferredoxin-nitrate reductase (EC 1.7.7.2), encoded by NP_769449.1.
- 8 H+ + Nitrite + 6 Reduced ferredoxin -> 2 H2O + Ammonium + 6 Oxidized ferredoxin in the cytosol. Ferredoxin-Nitrite Reductase (EC 1.7.7.1), encoded by NP_771211.1.
- NADPH + 2 Nitric oxide + 2 O2 -> H+ + NADP+ + 2 Nitrate in the cytosol. Nitric oxide dioxygenase (EC 1.14.12.17), encoded by NP_770406.1.
- Menaquinol 8 [cytosol] + 2 Nitric oxide [periplasm] -> Menaquinone 8 [cytosol] + H2O [periplasm] + Nitrous oxide [periplasm]. Nitric Oxide reductase (cytochrome b) periplasmic, encoded by NP_769855.1.
- 2 H+ + H2O + (-)-Ureidoglycolate -> CO2 + Glyoxylate + 2 Ammonium in the cytosol. Ureidoglycolate hydrolase (EC 3.5.3.19), no gene assigned.